UDP-N-acetylmuramoyl-pentapeptide biosynthesis III (meso-diaminopimelate containing) in an organism or community that the file does not name
Subsystem of MGYG000314508.gff (ParkinsonLab/ChickenGIT_modeling), a genome-scale metabolic model of an organism or community that the file does not name. It holds 8 reactions and 6 genes.
The model file names no subsystems; reactions are grouped by the subsystem or pathway that their identifiers have in BiGG, VMH, KEGG or MetaCyc, so a group may be only a fragment of its pathway.

- Phosphoenolpyruvate + UDP-N-acetylglucosamine -> Phosphate + UDP-N-acetylglucosamine enolpyruvate in the cytosol. Phosphoenolpyruvate:UDP-N-acetyl-D-glucosamine 1-carboxyvinyl-transferase (EC 2.5.1.7), encoded by MGYG000314508_23_13356_12124. KEGG R00660; MetaNetX MNXR105032.
- H+ + UDP-N-acetylglucosamine enolpyruvate + NADH -> NAD + UDP-MurNAc in the cytosol. UDP-N-acetylmuramate:NADP+ oxidoreductase (EC 1.3.1.98, 1.1.1.158), encoded by MGYG000314508_14_12777_11893. MetaNetX MNXR108012.
- ATP + L-Alanine + UDP-MurNAc -> Phosphate + H+ + ADP + UDP-N-acetylmuramoyl-L-alanine in the cytosol. UDP-N-acetylmuramate:L-alanine ligase (ADP-forming) (EC 6.3.2.8), encoded by MGYG000314508_57_3274_2015. MetaNetX MNXR105039.
- H+ + UDP-N-acetylglucosamine enolpyruvate + NADPH -> NADP + UDP-MurNAc in the cytosol. UDP-N-acetylmuramate:NADP+ oxidoreductase (EC 1.3.1.98, 1.1.1.158), encoded by MGYG000314508_14_12777_11893. MetaNetX MNXR105041.
- ATP + 2 D-Alanine -> Phosphate + H+ + ADP + Ala-Ala in the cytosol. D-AlanineD-Alanine ligase (ADP-forming) (EC 6.3.2.4), encoded by MGYG000314508_73_1296_2327. KEGG R01150; MetaNetX MNXR95678.
- ATP + Ala-Ala + UDP-N-acetylmuramoyl-L-alanyl-D-glutamyl-L-lysine -> Phosphate + H+ + ADP + UDP-N-acetylmuramoyl-L-alanyl-D-glutamyl-L-lysyl-D-alanyl-D-alanine in the cytosol. UDP-N-acetylmuramoyl-L-alanyl-D-glutamyl-L-lysine:alanyl-D-alanine ligase (ADP-forming) (EC 6.3.2.10), encoded by MGYG000314508_16_3201_4490.
- ATP + Ala-Ala + UDP-N-acetylmuramoyl-L-alanyl-D-gamma-glutamyl-meso-2-6-diaminopimelate -> Phosphate + H+ + ADP + UDP-N-acetylmuramoyl-L-alanyl-D-glutamyl-6-carboxy-L-lysyl-D-alanyl- D-alanine in the cytosol. UDP-N-acetylmuramoyl-L-alanyl-D-glutamyl-meso-2,6-diaminoheptanedioate:D-alanyl-D-alanine ligase(ADP-forming) (EC 6.3.2.10), encoded by MGYG000314508_16_3201_4490. KEGG R04617; MetaNetX MNXR109004.
- ATP + meso-2,6-Diaminopimelate + UDP-N-acetylmuramoyl-L-alanyl-D-glutamate -> Phosphate + H+ + ADP + UDP-N-acetylmuramoyl-L-alanyl-D-gamma-glutamyl-meso-2-6-diaminopimelate in the cytosol. UDP-N-acetylmuramoyl-L-alanyl-D-glutamate:(L)-meso-2,6-diaminoheptanedioate gamma-ligase (ADP-forming) (EC 6.3.2.13), encoded by MGYG000314508_38_78_1520. KEGG R02788; MetaNetX MNXR107722.